Fatty acid synthesis in Paraclostridium bifermentans ATCC 19299
Subsystem of Clostridium bifermentans ATCC 19299 (qBioTurin/EpiCell_CDifficile), a genome-scale metabolic model of Paraclostridium bifermentans ATCC 19299. It holds 104 reactions and 8 genes.

1. 3-hydroxyacyl-[acyl-carrier-protein] dehydratase (n-C12:1), EC 4.2.1.61
   (R)-3-hydroxy-cis-dodec-5-enoyl-[acyl-carrier protein] => H2O + trans-3-cis-5-dodecenoyl-[acyl-carrier protein]  (cytosol)

2. enoyl-[acyl-carrier-protein] reductase (NADH) (n-C12:1), EC 1.3.1.9
   H+ + NADH + trans-3-cis-5-dodecenoyl-[acyl-carrier protein] => cis-dodec-5-enoyl-[acyl-carrier protein] (n-C12:1) + NAD+  (cytosol)

3. 3-oxoacyl-[acyl-carrier-protein] synthase (n-C14:1), EC 2.3.1.41
   cis-dodec-5-enoyl-[acyl-carrier protein] (n-C12:1) + H+ + Malonyl-[acyl-carrier protein] => 3-oxo-cis-myristol-7-eoyl-[acyl-carrier protein] + acyl carrier protein + CO2  (cytosol)

4. acyl-[acyl-carrier-protein] synthetase  (n-C12:0), EC 6.2.1.
   acyl carrier protein + ATP + laurate => AMP + Dodecanoyl-ACP (n-C12:0ACP) + Diphosphate  (cytosol)

5. 3-oxoacyl-[acyl-carrier-protein] synthase (n-C14:0), EC 2.3.1.86
   Dodecanoyl-ACP (n-C12:0ACP) + H+ + Malonyl-[acyl-carrier protein] => 3-Oxotetradecanoyl-[acyl-carrier protein] + acyl carrier protein + CO2  (cytosol)
   Genes: g.208271.CDS.2617 and g.208271.CDS.2482

6. 3-oxoacyl-[acyl-carrier-protein] reductase (n-C14:0), EC 1.1.1.100, 2.3.1.-, 2.3.1.85
   3-Oxotetradecanoyl-[acyl-carrier protein] + H+ + NADPH <=> (R)-3-Hydroxytetradecanoyl-[acyl-carrier protein] + NADP+  (cytosol)
   Genes: g.208271.CDS.2818 or g.208271.CDS.2764 or g.208271.CDS.2595 or g.208271.CDS.3133 or g.208271.CDS.2246

7. 3-hydroxyacyl-[acyl-carrier-protein] dehydratase (n-C14:0), EC 2.3.1.-, 2.3.1.85, 2.3.1.86
   (R)-3-Hydroxytetradecanoyl-[acyl-carrier protein] => H2O + trans-Tetradec-2-enoyl-[acyl-carrier protein]  (cytosol)
   Genes: g.208271.CDS.819

8. 3-hydroxyacyl-[acyl-carrier-protein] dehydratase (n-C14:1), EC 4.2.1.61
   (R)-3-hydroxy-cis-myristol-7-eoyl-[acyl-carrier protein] => H2O + trans-3-cis-7-myristoleoyl-[acyl-carrier protein]  (cytosol)

9. 3-hydroxyacyl-[acyl-carrier-protein] dehydratase (n-C16:1), EC 4.2.1.61
   (R)-3-hydroxy-cis-palm-9-eoyl-[acyl-carrier protein] => H2O + trans-3-cis-9-palmitoleoyl-[acyl-carrier protein]  (cytosol)

10. enoyl-[acyl-carrier-protein] reductase (NADH) (n-C16:1), EC 1.3.1.9
   H+ + NADH + trans-3-cis-9-palmitoleoyl-[acyl-carrier protein] => cis-hexadec-9-enoyl-[acyl-carrier protein] (n-C16:1) + NAD+  (cytosol)

11. 3-oxoacyl-[acyl-carrier-protein] synthase (n-C18:1), EC 2.3.1.179
   H+ + cis-hexadec-9-enoyl-[acyl-carrier protein] (n-C16:1) + Malonyl-[acyl-carrier protein] => 3-oxo-cis-vacc-11-enoyl-[acyl-carrier protein] + acyl carrier protein + CO2  (cytosol)

12. 3-hydroxyacyl-[acyl-carrier-protein] dehydratase (n-C18:1), EC 4.2.1.61
   (R)-3-hydroxy-cis-vacc-11-enoyl-[acyl-carrier protein] => H2O + trans-3-cis-11-vacceoyl-[acyl-carrier protein]  (cytosol)

13. enoyl-[acyl-carrier-protein] reductase (NADH) (n-C18:1), EC 1.3.1.9
   H+ + NADH + trans-3-cis-11-vacceoyl-[acyl-carrier protein] => NAD+ + cis-octadec-11-enoyl-[acyl-carrier protein] (n-C18:1)  (cytosol)

14. 3-oxoacyl-[acyl-carrier-protein] synthase (n-C10:0), EC 2.3.1.86
   H+ + Malonyl-[acyl-carrier protein] + Octanoyl-ACP (n-C8:0ACP) => 3-Oxodecanoyl-[acyl-carrier protein] + acyl carrier protein + CO2  (cytosol)
   Genes: g.208271.CDS.2617 and g.208271.CDS.2482

15. 3-oxoacyl-[acyl-carrier-protein] reductase (n-C10:0), EC 1.1.1.100, 2.3.1.-, 2.3.1.85
   3-Oxodecanoyl-[acyl-carrier protein] + H+ + NADPH <=> (R)-3-Hydroxydecanoyl-[acyl-carrier protein] + NADP+  (cytosol)
   Genes: g.208271.CDS.2764 or g.208271.CDS.2595 or g.208271.CDS.2818 or g.208271.CDS.2246 or g.208271.CDS.3133

16. 3-hydroxyacyl-[acyl-carrier-protein] dehydratase (n-C10:0), EC 2.3.1.-, 2.3.1.85, 2.3.1.86
   (R)-3-Hydroxydecanoyl-[acyl-carrier protein] => H2O + trans-Dec-2-enoyl-[acyl-carrier protein]  (cytosol)
   Genes: g.208271.CDS.819

17. 10-methyl-undecanoyl-ACPmalonyl-[acyl-carrier-protein] C-acyltransferase (decarboxylating)
   10-methyl-undecanoyl-ACP + H+ + Malonyl-[acyl-carrier protein] => 12-methyl-3-oxo-tridecanoyl-ACP + acyl carrier protein + CO2  (cytosol)
   Genes: g.208271.CDS.2482 and g.208271.CDS.2617

18. 12-methyl-3-oxo-tridecanoyl-ACPNADP+ oxidoreductase
   12-methyl-3-oxo-tridecanoyl-ACP + H+ + NADPH <=> 12-methyl-3-hydroxy-tridecanoyl-ACP + NADP+  (cytosol)
   Genes: g.208271.CDS.3133 or g.208271.CDS.2246 or g.208271.CDS.2818 or g.208271.CDS.2595 or g.208271.CDS.2764

19. 12-methyl-3-hydroxy-tridecanoyl-ACP hydro-lyase
   12-methyl-3-hydroxy-tridecanoyl-ACP => 12-methyl-trans-tridec-2-enoyl-ACP + H2O  (cytosol)
   Genes: g.208271.CDS.819

20. 3-oxoacyl-[acyl-carrier-protein] synthase (n-C12:0), EC 2.3.1.86
   Decanoyl-ACP (n-C10:0ACP) + H+ + Malonyl-[acyl-carrier protein] => 3-Oxododecanoyl-[acyl-carrier protein] + acyl carrier protein + CO2  (cytosol)
   Genes: g.208271.CDS.2482 and g.208271.CDS.2617

21. 3-oxoacyl-[acyl-carrier-protein] reductase (n-C12:0), EC 1.1.1.100, 2.3.1.-, 2.3.1.85
   3-Oxododecanoyl-[acyl-carrier protein] + H+ + NADPH <=> (R)-3-Hydroxydodecanoyl-[acyl-carrier protein] + NADP+  (cytosol)
   Genes: g.208271.CDS.2246 or g.208271.CDS.3133 or g.208271.CDS.2764 or g.208271.CDS.2595 or g.208271.CDS.2818

22. 3-hydroxyacyl-[acyl-carrier-protein] dehydratase (n-C12:0), EC 2.3.1.-, 2.3.1.85, 2.3.1.86
   (R)-3-Hydroxydodecanoyl-[acyl-carrier protein] => H2O + trans-Dodec-2-enoyl-[acyl-carrier protein]  (cytosol)
   Genes: g.208271.CDS.819

23. 3-oxoacyl-[acyl-carrier-protein] synthase (n-C12:1), EC 2.3.1.41
   cis-dec-3-enoyl-[acyl-carrier protein] (n-C10:1) + H+ + Malonyl-[acyl-carrier protein] => 3-oxo-cis-dodec-5-enoyl-[acyl-carrier protein] + acyl carrier protein + CO2  (cytosol)

24. 12-methyl-tridecanoyl-ACPmalonyl-[acyl-carrier-protein] C-acyltransferase (decarboxylating)
   12-methyl-tridecanoyl-ACP + H+ + Malonyl-[acyl-carrier protein] => 14-methyl-3-oxo-pentadecanoyl-ACP + acyl carrier protein + CO2  (cytosol)
   Genes: g.208271.CDS.2617 and g.208271.CDS.2482

25. 14-methyl-3-oxo-pentadecanoyl-ACPNADP+ oxidoreductase
   14-methyl-3-oxo-pentadecanoyl-ACP + H+ + NADPH <=> 14-methyl-3-hydroxy-pentadecanoyl-ACP + NADP+  (cytosol)
   Genes: g.208271.CDS.2246 or g.208271.CDS.3133 or g.208271.CDS.2764 or g.208271.CDS.2595 or g.208271.CDS.2818

26. 14-methyl-3-hydroxy-pentadecanoyl-ACP hydro-lyase
   14-methyl-3-hydroxy-pentadecanoyl-ACP => 14-methyl-trans-pentadec-2-enoyl-ACP + H2O  (cytosol)
   Genes: g.208271.CDS.819

27. 3-oxoacyl-[acyl-carrier-protein] synthase (n-C16:0), EC 2.3.1.86
   H+ + Malonyl-[acyl-carrier protein] + Myristoyl-ACP (n-C14:0ACP) => 3-Oxohexadecanoyl-[acyl-carrier protein] + acyl carrier protein + CO2  (cytosol)
   Genes: g.208271.CDS.2482 and g.208271.CDS.2617

28. 3-oxoacyl-[acyl-carrier-protein] reductase (n-C16:0), EC 1.1.1.100, 2.3.1.-, 2.3.1.85
   3-Oxohexadecanoyl-[acyl-carrier protein] + H+ + NADPH <=> R-3-hydroxypalmitoyl-[acyl-carrier protein] + NADP+  (cytosol)
   Genes: g.208271.CDS.2818 or g.208271.CDS.2595 or g.208271.CDS.2764 or g.208271.CDS.3133 or g.208271.CDS.2246

29. 3-hydroxyacyl-[acyl-carrier-protein] dehydratase (n-C16:0), EC 2.3.1.-, 2.3.1.85, 2.3.1.86
   R-3-hydroxypalmitoyl-[acyl-carrier protein] => H2O + trans-Hexadec-2-enoyl-[acyl-carrier protein]  (cytosol)
   Genes: g.208271.CDS.819

30. 3-oxoacyl-[acyl-carrier-protein] synthase (n-C16:1), EC 2.3.1.41
   H+ + Malonyl-[acyl-carrier protein] + cis-tetradec-7-enoyl-[acyl-carrier protein] (n-C14:1) => 3-oxo-cis-palm-9-eoyl-[acyl-carrier protein] + acyl carrier protein + CO2  (cytosol)

31. 3-oxoacyl-[acyl-carrier-protein] synthase (n-C18:0), EC 2.3.1.41
   H+ + Malonyl-[acyl-carrier protein] + Palmitoyl-ACP (n-C16:0ACP) => 3-Oxooctadecanoyl-[acyl-carrier protein] + acyl carrier protein + CO2  (cytosol)
   Genes: g.208271.CDS.2482 and g.208271.CDS.2617

32. 3-oxoacyl-[acyl-carrier-protein] reductase (n-C18:0), EC 1.1.1.100
   3-Oxooctadecanoyl-[acyl-carrier protein] + H+ + NADPH <=> (R)-3-Hydroxyoctadecanoyl-[acyl-carrier protein] + NADP+  (cytosol)
   Genes: g.208271.CDS.2246 or g.208271.CDS.3133 or g.208271.CDS.2764 or g.208271.CDS.2595 or g.208271.CDS.2818

33. 3-hydroxyacyl-[acyl-carrier-protein] dehydratase (n-C18:0), EC 2.3.1.-, 4.2.1.-, 4.2.1.61
   (R)-3-Hydroxyoctadecanoyl-[acyl-carrier protein] => H2O + trans-octadec-2-enoyl-[acyl-carrier protein]  (cytosol)
   Genes: g.208271.CDS.819

34. 2-methylpropionyl-ACPmalonyl-[acyl-carrier-protein] C-acyltransferase (decarboxylating)
   2-methylpropionyl-ACP,isobutyryl-ACP + H+ + Malonyl-[acyl-carrier protein] => 4-methyl-3-oxo-pentanoyl-ACP + acyl carrier protein + CO2  (cytosol)
   Genes: g.208271.CDS.2482 and g.208271.CDS.2617

35. 4-methyl-3-oxo-pentanoyl-ACPNADP+ oxidoreductase
   4-methyl-3-oxo-pentanoyl-ACP + H+ + NADPH <=> 4-methyl-3-hydroxy-pentanoyl-ACP + NADP+  (cytosol)
   Genes: g.208271.CDS.2818 or g.208271.CDS.2595 or g.208271.CDS.2764 or g.208271.CDS.3133 or g.208271.CDS.2246

36. 4-methyl-3-hydroxy-pentanoyl-ACP hydro-lyase
   4-methyl-3-hydroxy-pentanoyl-ACP => 4-methyl-trans-pent-2-enoyl-ACP + H2O  (cytosol)
   Genes: g.208271.CDS.819

37. 3-methylbutanoyl-ACPmalonyl-[acyl-carrier-protein] C-acyltransferase (decarboxylating)
   3-methylbutanoyl-ACP,isovaleryl-ACP + H+ + Malonyl-[acyl-carrier protein] => 5-methyl-3-oxo-hexanoyl-ACP + acyl carrier protein + CO2  (cytosol)
   Genes: g.208271.CDS.2482 and g.208271.CDS.2617

38. 5-methyl-3-oxo-hexanoyl-ACPNADP+ oxidoreductase
   5-methyl-3-oxo-hexanoyl-ACP + H+ + NADPH <=> 5-methyl-3-hydroxy-hexanoyl-ACP + NADP+  (cytosol)
   Genes: g.208271.CDS.2818 or g.208271.CDS.2764 or g.208271.CDS.2595 or g.208271.CDS.3133 or g.208271.CDS.2246

39. 5-methyl-3-hydroxy-hexanoyl-ACP hydro-lyase
   5-methyl-3-hydroxy-hexanoyl-ACP => 5-methyl-trans-hex-2-enoyl-ACP + H2O  (cytosol)
   Genes: g.208271.CDS.819

40. 5mthex2eACP[c][e]:nad[c]P+ oxidoreductase (A-specific)
   5-methyl-trans-hex-2-enoyl-ACP + H+ + NADPH => 5-methyl-hexanoyl-ACP + NADP+  (cytosol)
   Genes: unknown gene

41. 5-methyl-hexanoyl-ACPmalonyl-[acyl-carrier-protein] C-acyltransferase (decarboxylating)
   5-methyl-hexanoyl-ACP + H+ + Malonyl-[acyl-carrier protein] => 7-methyl-3-oxo-octanoyl-ACP + acyl carrier protein + CO2  (cytosol)
   Genes: g.208271.CDS.2482 and g.208271.CDS.2617

42. 7-methyl-3-oxo-octanoyl-ACPNADP+ oxidoreductase
   7-methyl-3-oxo-octanoyl-ACP + H+ + NADPH <=> 7-methyl-3-hydroxy-octanoyl-ACP + NADP+  (cytosol)
   Genes: g.208271.CDS.3133 or g.208271.CDS.2246 or g.208271.CDS.2818 or g.208271.CDS.2595 or g.208271.CDS.2764

43. 7-methyl-3-hydroxy-octanoyl-ACP hydro-lyase
   7-methyl-3-hydroxy-octanoyl-ACP => 7-methyl-trans-oct-2-enoyl-ACP + H2O  (cytosol)
   Genes: g.208271.CDS.819

44. 7mtoct2eACP[c][e]:nad[c]P+ oxidoreductase (A-specific)
   7-methyl-trans-oct-2-enoyl-ACP + H+ + NADPH => 7-methyl-octanoyl-ACP + NADP+  (cytosol)
   Genes: unknown gene

45. 7-methyl-octanoyl-ACPmalonyl-[acyl-carrier-protein] C-acyltransferase (decarboxylating)
   7-methyl-octanoyl-ACP + H+ + Malonyl-[acyl-carrier protein] => 9-methyl-3-oxo-decanoyl-ACP + acyl carrier protein + CO2  (cytosol)
   Genes: g.208271.CDS.2482 and g.208271.CDS.2617

46. 9-methyl-3-oxo-decanoyl-ACPNADP+ oxidoreductase
   9-methyl-3-oxo-decanoyl-ACP + H+ + NADPH <=> 9-methyl-3-hydroxy-decanoyl-ACP + NADP+  (cytosol)
   Genes: g.208271.CDS.2595 or g.208271.CDS.2764 or g.208271.CDS.2818 or g.208271.CDS.2246 or g.208271.CDS.3133

47. 9-methyl-3-hydroxy-decanoyl-ACP hydro-lyase
   9-methyl-3-hydroxy-decanoyl-ACP => 9-methyl-trans-dec-2-enoyl-ACP + H2O  (cytosol)
   Genes: g.208271.CDS.819

48. 9mtdec2eACP[c][e]:nad[c]P+ oxidoreductase (A-specific
   9-methyl-trans-dec-2-enoyl-ACP + H+ + NADPH => 9-methyl-decanoyl-ACP + NADP+  (cytosol)
   Genes: unknown gene

49. 9-methyl-decanoyl-ACPmalonyl-[acyl-carrier-protein] C-acyltransferase (decarboxylating)
   9-methyl-decanoyl-ACP + H+ + Malonyl-[acyl-carrier protein] => 11-methyl-3-oxo-dodecanoyl-ACP + acyl carrier protein + CO2  (cytosol)
   Genes: g.208271.CDS.2482 and g.208271.CDS.2617

50. 11-methyl-3-oxo-dodecanoyl-ACPNADP+ oxidoreductase
   11-methyl-3-oxo-dodecanoyl-ACP + H+ + NADPH <=> 11-methyl-3-hydroxy-dodecanoyl-ACP + NADP+  (cytosol)
   Genes: g.208271.CDS.2246 or g.208271.CDS.3133 or g.208271.CDS.2595 or g.208271.CDS.2764 or g.208271.CDS.2818

51. 11-methyl-3-hydroxy-dodecanoyl-ACP hydro-lyase
   11-methyl-3-hydroxy-dodecanoyl-ACP => 11-methyl-trans-dodec-2-enoyl-ACP + H2O  (cytosol)
   Genes: g.208271.CDS.819

52. 11mtddec2eACP[c][e]:nad[c]P+ oxidoreductase (A-specific)
   11-methyl-trans-dodec-2-enoyl-ACP + H+ + NADPH => 11-methyl-dodecanoyl-ACP + NADP+  (cytosol)
   Genes: unknown gene

53. 11-methyl-dodecanoyl-ACPmalonyl-[acyl-carrier-protein] C-acyltransferase (decarboxylating)
   11-methyl-dodecanoyl-ACP + H+ + Malonyl-[acyl-carrier protein] => 13-methyl-3-oxo-tetra-decanoyl-ACP + acyl carrier protein + CO2  (cytosol)
   Genes: g.208271.CDS.2482 and g.208271.CDS.2617

54. 13-methyl-3-oxo-tetra-decanoyl-ACPNADP+ oxidoreductase
   13-methyl-3-oxo-tetra-decanoyl-ACP + H+ + NADPH <=> 13-methyl-3-hydroxy-tetra-decanoyl-ACP + NADP+  (cytosol)
   Genes: g.208271.CDS.3133 or g.208271.CDS.2246 or g.208271.CDS.2818 or g.208271.CDS.2764 or g.208271.CDS.2595

55. 13-methyl-3-hydroxy-tetra-decanoyl-ACP hydro-lyase
   13-methyl-3-hydroxy-tetra-decanoyl-ACP => 13-methyl-trans-tetra-dec-2-enoyl-ACP + H2O  (cytosol)
   Genes: g.208271.CDS.819

56. 13mtmrs2eACP[c][e]:nad[c]P+ oxidoreductase (A-specific)
   13-methyl-trans-tetra-dec-2-enoyl-ACP + H+ + NADPH => 13-methyl-tetra-decanoyl-ACP + NADP+  (cytosol)
   Genes: unknown gene

57. 13-methyl-tetra-decanoyl-ACPmalonyl-[acyl-carrier-protein] C-acyltransferase (decarboxylating)
   13-methyl-tetra-decanoyl-ACP + H+ + Malonyl-[acyl-carrier protein] => 15-methyl-3-oxo-hexa-decanoyl-ACP + acyl carrier protein + CO2  (cytosol)
   Genes: g.208271.CDS.2617 and g.208271.CDS.2482

58. 15-methyl-3-oxo-hexa-decanoyl-ACPNADP+ oxidoreductase
   15-methyl-3-oxo-hexa-decanoyl-ACP + H+ + NADPH <=> 15-methyl-3-hydroxy-hexa-decanoyl-ACP + NADP+  (cytosol)
   Genes: g.208271.CDS.2818 or g.208271.CDS.2595 or g.208271.CDS.2764 or g.208271.CDS.3133 or g.208271.CDS.2246

59. 15-methyl-3-hydroxy-hexa-decanoyl-ACP hydro-lyase
   15-methyl-3-hydroxy-hexa-decanoyl-ACP => 15-methyl-trans-hexa-dec-2-enoyl-ACP + H2O  (cytosol)
   Genes: g.208271.CDS.819

60. 15mtpalm2eACP[c][e]:nad[c]P+ oxidoreductase (A-specific)
   15-methyl-trans-hexa-dec-2-enoyl-ACP + H+ + NADPH => 15-methyl-hexa-decanoyl-ACP + NADP+  (cytosol)
   Genes: unknown gene

61. 4-methyl-3-oxo-hexanoyl-ACPmalonyl-[acyl-carrier-protein] C-acyltransferase (decarboxylating)
   2-methylbutanoyl-ACP,2-methylbutyryl-ACP + H+ + Malonyl-[acyl-carrier protein] => 4-methyl-3-oxo-hexanoyl-ACP + acyl carrier protein + CO2  (cytosol)
   Genes: g.208271.CDS.2617 and g.208271.CDS.2482

62. 4-methyl-3-oxo-hexanoyl-ACPNADP+ oxidoreductase
   4-methyl-3-oxo-hexanoyl-ACP + H+ + NADPH <=> 4-methyl-3-hydroxy-hexanoyl-ACP + NADP+  (cytosol)
   Genes: g.208271.CDS.2764 or g.208271.CDS.2595 or g.208271.CDS.2818 or g.208271.CDS.2246 or g.208271.CDS.3133

63. 4-methyl-3-hydroxy-hexanoyl-ACP hydro-lyase
   4-methyl-3-hydroxy-hexanoyl-ACP => 4-methyl-trans-hex-2-enoyl-ACP + H2O  (cytosol)
   Genes: g.208271.CDS.819

64. 4mthex2eACP[c][e]:nad[c]P+ oxidoreductase (A-specific)
   4-methyl-trans-hex-2-enoyl-ACP + H+ + NADPH => 4-methyl-hexanoyl-ACP + NADP+  (cytosol)
   Genes: unknown gene

65. 4-methyl-hexanoyl-ACPmalonyl-[acyl-carrier-protein] C-acyltransferase (decarboxylating)
   4-methyl-hexanoyl-ACP + H+ + Malonyl-[acyl-carrier protein] => 6-methyl-3-oxo-octanoyl-ACP + acyl carrier protein + CO2  (cytosol)
   Genes: g.208271.CDS.2482 and g.208271.CDS.2617

66. 6-methyl-3-oxo-octanoyl-ACPNADP+ oxidoreductase
   6-methyl-3-oxo-octanoyl-ACP + H+ + NADPH <=> 6-methyl-3-hydroxy-octanoyl-ACP + NADP+  (cytosol)
   Genes: g.208271.CDS.3133 or g.208271.CDS.2246 or g.208271.CDS.2818 or g.208271.CDS.2595 or g.208271.CDS.2764

67. 6-methyl-3-hydroxy-octanoyl-ACP hydro-lyase
   6-methyl-3-hydroxy-octanoyl-ACP => 6-methyl-trans-oct-2-enoyl-ACP + H2O  (cytosol)
   Genes: g.208271.CDS.819

68. 6mtoct2eACP[c][e]:nad[c]P+ oxidoreductase (A-specific)
   6-methyl-trans-oct-2-enoyl-ACP + H+ + NADPH => 6-methyl-octanoyl-ACP + NADP+  (cytosol)
   Genes: unknown gene

69. 6-methyl-octanoyl-ACPmalonyl-[acyl-carrier-protein] C-acyltransferase (decarboxylating)
   6-methyl-octanoyl-ACP + H+ + Malonyl-[acyl-carrier protein] => 8-methyl-3-oxo-decanoyl-ACP + acyl carrier protein + CO2  (cytosol)
   Genes: g.208271.CDS.2617 and g.208271.CDS.2482

70. 8-methyl-3-oxo-decanoyl-ACPNADP+ oxidoreductase
   8-methyl-3-oxo-decanoyl-ACP + H+ + NADPH <=> 8-methyl-3-hydroxy-decanoyl-ACP + NADP+  (cytosol)
   Genes: g.208271.CDS.2595 or g.208271.CDS.2764 or g.208271.CDS.2818 or g.208271.CDS.2246 or g.208271.CDS.3133

71. 8-methyl-3-hydroxy-decanoyl-ACP hydro-lyase
   8-methyl-3-hydroxy-decanoyl-ACP => 8-methyl-trans-dec-2-enoyl-ACP + H2O  (cytosol)
   Genes: g.208271.CDS.819

72. 8mtdec2eACP[c][e]:nad[c]P+ oxidoreductase (A-specific)
   8-methyl-trans-dec-2-enoyl-ACP + H+ + NADPH => 8-methyl-decanoyl-ACP + NADP+  (cytosol)
   Genes: unknown gene

73. 8-methyl-decanoyl-ACPmalonyl-[acyl-carrier-protein] C-acyltransferase (decarboxylating)
   8-methyl-decanoyl-ACP + H+ + Malonyl-[acyl-carrier protein] => 10-methyl-3-oxo-dodecanoyl-ACP + acyl carrier protein + CO2  (cytosol)
   Genes: g.208271.CDS.2617 and g.208271.CDS.2482

74. 10-methyl-3-oxo-dodecanoyl-ACPNADP+ oxidoreductase
   10-methyl-3-oxo-dodecanoyl-ACP + H+ + NADPH <=> 10-methyl-3-hydroxy-dodecanoyl-ACP + NADP+  (cytosol)
   Genes: g.208271.CDS.2764 or g.208271.CDS.2595 or g.208271.CDS.2818 or g.208271.CDS.2246 or g.208271.CDS.3133

75. 10-methyl-3-hydroxy-dodecanoyl-ACP hydro-lyase
   10-methyl-3-hydroxy-dodecanoyl-ACP => 10-methyl-trans-dodec-2-enoyl-ACP + H2O  (cytosol)
   Genes: g.208271.CDS.819

76. 10mtddec2eACP[c][e]:nad[c]P+ oxidoreductase (A-specific)
   10-methyl-trans-dodec-2-enoyl-ACP + H+ + NADPH => 10-methyl-dodecanoyl-ACP + NADP+  (cytosol)
   Genes: unknown gene

77. 10-methyl-dodecanoyl-ACPmalonyl-[acyl-carrier-protein] C-acyltransferase (decarboxylating)
   10-methyl-dodecanoyl-ACP + H+ + Malonyl-[acyl-carrier protein] => 12-methyl-3-oxo-tetra-decanoyl-ACP + acyl carrier protein + CO2  (cytosol)
   Genes: g.208271.CDS.2617 and g.208271.CDS.2482

78. 12-methyl-3-oxo-tetra-decanoyl-ACPNADP+ oxidoreductase
   12-methyl-3-oxo-tetra-decanoyl-ACP + H+ + NADPH <=> 12-methyl-3-hydroxy-tetra-decanoyl-ACP + NADP+  (cytosol)
   Genes: g.208271.CDS.2246 or g.208271.CDS.3133 or g.208271.CDS.2595 or g.208271.CDS.2764 or g.208271.CDS.2818

79. 12-methyl-3-hydroxy-tetra-decanoyl-ACP hydro-lyase
   12-methyl-3-hydroxy-tetra-decanoyl-ACP => 12-methyl-trans-tetra-dec-2-enoyl-ACP + H2O  (cytosol)
   Genes: g.208271.CDS.819

80. 12mtmrs2eACP[c][e]:nad[c]P+ oxidoreductase (A-specific)
   12-methyl-trans-tetra-dec-2-enoyl-ACP + H+ + NADPH => 12-methyl-tetra-decanoyl-ACP + NADP+  (cytosol)
   Genes: unknown gene

81. 12-methyl-tetra-decanoyl-ACPmalonyl-[acyl-carrier-protein] C-acyltransferase (decarboxylating)
   12-methyl-tetra-decanoyl-ACP + H+ + Malonyl-[acyl-carrier protein] => 14-methyl-3-oxo-hexa-decanoyl-ACP + acyl carrier protein + CO2  (cytosol)
   Genes: g.208271.CDS.2482 and g.208271.CDS.2617

82. 14-methyl-3-oxo-hexa-decanoyl-ACPNADP+ oxidoreductase
   14-methyl-3-oxo-hexa-decanoyl-ACP + H+ + NADPH <=> 14-methyl-3-hydroxy-hexa-decanoyl-ACP + NADP+  (cytosol)
   Genes: g.208271.CDS.3133 or g.208271.CDS.2246 or g.208271.CDS.2818 or g.208271.CDS.2764 or g.208271.CDS.2595

83. 14-methyl-3-hydroxy-hexa-decanoyl-ACP hydro-lyase
   14-methyl-3-hydroxy-hexa-decanoyl-ACP => 14-methyl-trans-hexa-dec-2-enoyl-ACP + H2O  (cytosol)
   Genes: g.208271.CDS.819

84. 14mtpalm2eACP[c][e]:nad[c]P+ oxidoreductase (A-specific)
   14-methyl-trans-hexa-dec-2-enoyl-ACP + H+ + NADPH => 14-methyl-hexa-decanoyl-ACP + NADP+  (cytosol)
   Genes: unknown gene

85. 4-methyl-pentanoyl-ACPmalonyl-[acyl-carrier-protein] C-acyltransferase (decarboxylating)
   4-methyl-pentanoyl-ACP + H+ + Malonyl-[acyl-carrier protein] => 6-methyl-3-oxo-heptanoyl-ACP + acyl carrier protein + CO2  (cytosol)
   Genes: g.208271.CDS.2482 and g.208271.CDS.2617

86. 6-methyl-3-oxo-heptanoyl-ACPNADP+ oxidoreductase
   6-methyl-3-oxo-heptanoyl-ACP + H+ + NADPH <=> 6-methyl-3-hydroxy-heptanoyl-ACP + NADP+  (cytosol)
   Genes: g.208271.CDS.2246 or g.208271.CDS.3133 or g.208271.CDS.2764 or g.208271.CDS.2595 or g.208271.CDS.2818

87. 6-methyl-3-hydroxy-heptanoyl-ACP hydro-lyase
   6-methyl-3-hydroxy-heptanoyl-ACP => 6-methyl-trans-hept-2-enoyl-ACP + H2O  (cytosol)
   Genes: g.208271.CDS.819

88. 3-oxoacyl-[acyl-carrier-protein] synthase (n-C6:0), EC 2.3.1.86
   Butyryl-ACP (n-C4:0ACP) + H+ + Malonyl-[acyl-carrier protein] => 3-Oxohexanoyl-[acyl-carrier protein] + acyl carrier protein + CO2  (cytosol)
   Genes: g.208271.CDS.2617 and g.208271.CDS.2482

89. 3-oxoacyl-[acyl-carrier-protein] reductase (n-C6:0), EC 1.1.1.100, 2.3.1.-, 2.3.1.85
   3-Oxohexanoyl-[acyl-carrier protein] + H+ + NADPH <=> (R)-3-Hydroxyhexanoyl-[acyl-carrier protein] + NADP+  (cytosol)
   Genes: g.208271.CDS.2764 or g.208271.CDS.2595 or g.208271.CDS.2818 or g.208271.CDS.2246 or g.208271.CDS.3133

90. 3-hydroxyacyl-[acyl-carrier-protein] dehydratase (n-C6:0), EC 2.3.1.-, 2.3.1.85, 2.3.1.86
   (R)-3-Hydroxyhexanoyl-[acyl-carrier protein] => H2O + trans-Hex-2-enoyl-[acyl-carrier protein]  (cytosol)
   Genes: g.208271.CDS.819

91. 6-methyl-heptanoyl-ACPmalonyl-[acyl-carrier-protein] C-acyltransferase (decarboxylating)
   6-methyl-heptanoyl-ACP + H+ + Malonyl-[acyl-carrier protein] => 8-methyl-3-oxo-nonanoyl-ACP + acyl carrier protein + CO2  (cytosol)
   Genes: g.208271.CDS.2482 and g.208271.CDS.2617

92. 8-methyl-3-oxo-nonanoyl-ACPNADP+ oxidoreductase
   8-methyl-3-oxo-nonanoyl-ACP + H+ + NADPH <=> 8-methyl-3-hydroxy-nonanoyl-ACP + NADP+  (cytosol)
   Genes: g.208271.CDS.2246 or g.208271.CDS.3133 or g.208271.CDS.2595 or g.208271.CDS.2764 or g.208271.CDS.2818

93. 8-methyl-3-hydroxy-nonanoyl-ACP hydro-lyase
   8-methyl-3-hydroxy-nonanoyl-ACP => 8-methyl-trans-non-2-enoyl-ACP + H2O  (cytosol)
   Genes: g.208271.CDS.819

94. 3-oxoacyl-[acyl-carrier-protein] synthase (n-C8:0), EC 2.3.1.86
   H+ + Hexanoyl-ACP (n-C6:0ACP) + Malonyl-[acyl-carrier protein] => 3-Oxooctanoyl-[acyl-carrier protein] + acyl carrier protein + CO2  (cytosol)
   Genes: g.208271.CDS.2617 and g.208271.CDS.2482

95. 3-oxoacyl-[acyl-carrier-protein] reductase (n-C8:0), EC 1.1.1.100, 2.3.1.-, 2.3.1.85
   3-Oxooctanoyl-[acyl-carrier protein] + H+ + NADPH <=> (R)-3-Hydroxyoctanoyl-[acyl-carrier protein] + NADP+  (cytosol)
   Genes: g.208271.CDS.2595 or g.208271.CDS.2764 or g.208271.CDS.2818 or g.208271.CDS.2246 or g.208271.CDS.3133

96. 3-hydroxyacyl-[acyl-carrier-protein] dehydratase (n-C8:0), EC 2.3.1.-, 2.3.1.85, 2.3.1.86
   (R)-3-Hydroxyoctanoyl-[acyl-carrier protein] => H2O + trans-Oct-2-enoyl-[acyl-carrier protein]  (cytosol)
   Genes: g.208271.CDS.819

97. 8-methyl-nonanoyl-ACPmalonyl-[acyl-carrier-protein] C-acyltransferase (decarboxylating)
   8-methyl-nonanoyl-ACP + H+ + Malonyl-[acyl-carrier protein] => 10-methyl-3-oxo-undecanoyl-ACP + acyl carrier protein + CO2  (cytosol)
   Genes: g.208271.CDS.2482 and g.208271.CDS.2617

98. 10-methyl-3-oxo-undecanoyl-ACPNADP+ oxidoreductase
   10-methyl-3-oxo-undecanoyl-ACP + H+ + NADPH <=> 10-methyl-3-hydroxy-undecanoyl-ACP + NADP+  (cytosol)
   Genes: g.208271.CDS.2818 or g.208271.CDS.2595 or g.208271.CDS.2764 or g.208271.CDS.3133 or g.208271.CDS.2246

99. 10-methyl-3-hydroxy-undecanoyl-ACP hydro-lyase
   10-methyl-3-hydroxy-undecanoyl-ACP => 10-methyl-trans-undec-2-enoyl-ACP + H2O  (cytosol)
   Genes: g.208271.CDS.819

100. 3-hydroxyacyl-CoA dehydratase (3-hydroxyisobutyryl-CoA), EC 4.2.1.17
   2-Methylprop-2-enoyl-CoA + H2O => (S)-3-Hydroxyisobutyryl-CoA  (cytosol)

101. beta-ketoacyl-ACP synthase, EC 2.3.1.-, 2.3.1.179, 2.3.1.180
   Acetyl-ACP + H+ + Malonyl-[acyl-carrier protein] => acyl carrier protein + Acetoacetyl-ACP + CO2  (cytosol)
   Genes: g.208271.CDS.2617 and g.208271.CDS.2482

102. 3-oxoacyl-[acyl-carrier-protein] reductase (n-C4:0), EC 1.1.1.100
   Acetoacetyl-ACP + H+ + NADPH <=> (3R)-3-Hydroxyacyl-[acyl-carrier protein] + NADP+  (cytosol)
   Genes: g.208271.CDS.2595 or g.208271.CDS.2764 or g.208271.CDS.2818 or g.208271.CDS.2246 or g.208271.CDS.3133

103. 3-hydroxyacyl-[acyl-carrier-protein] dehydratase (n-C4:0), EC 4.2.1.58
   (3R)-3-Hydroxyacyl-[acyl-carrier protein] => But-2-enoyl-[acyl-carrier protein] + H2O  (cytosol)
   Genes: g.208271.CDS.819

104. 3-hydroxy-palmetoyl-ACP synthesis
   2 H+ + Malonyl-[acyl-carrier protein] + Myristoyl-ACP (n-C14:0ACP) + NADPH => R-3-hydroxypalmitoyl-[acyl-carrier protein] + acyl carrier protein + CO2 + NADP+  (cytosol)

Genes: g.208271.CDS.819, g.208271.CDS.2764, g.208271.CDS.2595, g.208271.CDS.2818, g.208271.CDS.2246, g.208271.CDS.3133, g.208271.CDS.2617, g.208271.CDS.2482